Nucleotide Metabolism in Mycoplasma hyopneumoniae J
Subsystem of EMBL GEMs Mycoplasma hyopneumoniae J, a genome-scale metabolic model of Mycoplasma hyopneumoniae J. It holds 3 reactions and 2 genes.
The model file names no subsystems; reactions are grouped by the subsystem or pathway that their identifiers have in BiGG, VMH, KEGG or MetaCyc, so a group may be only a fragment of its pathway.

1. Adenylate kinase (Inorganic triphosphate) (ADK2), EC 2.7.4.3
   AMP + Inorganic triphosphate <-> ADP + Diphosphate  (cytosol)
   Genes: MHJ_RS00940

2. CTP synthase  NH3 (CTPS1), EC 6.3.4.2
   ATP + Ammonium + UTP -> ADP + CTP + 2 H+ + Phosphate  (cytosol)
   Genes: MHJ_RS01490

3. 5-Methylcytosine aminohydrolase (MCSNAH), EC 3.5.4.1
   H+ + H2O + 5-Methylcytosine <-> Ammonium + Thymine  (cytosol)